Cardiolipin Biosynthesis CL(8:0/11:0/a-13:0/a-13:0) (SMP0226458)

Organism: Homo sapiens
Category: Metabolite Pathway / Metabolic

Description:
Cardiolipin (CL) is an important component of the inner mitochondrial membrane where it constitutes about 20% of the total lipid composition. It is essential for the optimal function of numerous enzymes that are involved in mitochondrial energy metabolism (Wikipedia). Cardiolipin biosynthesis occurs mainly in the mitochondria, but there also exists an alternative synthesis route for CDP-diacylglycerol that takes place in the endoplasmic reticulum. This second route may supplement this pathway. All membrane-localized enzymes are coloured dark green in the image. First, dihydroxyacetone phosphate (or glycerone phosphate) from glycolysis is used by the cytosolic enzyme glycerol-3-phosphate dehydrogenase [NAD(+)] to synthesize sn-glycerol 3-phosphate. Second, the mitochondrial outer membrane enzyme glycerol-3-phosphate acyltransferase esterifies an acyl-group to the sn-1 position of sn-glycerol 3-phosphate to form 1-acyl-sn-glycerol 3-phosphate (lysophosphatidic acid or LPA). Third, the enzyme 1-acyl-sn-glycerol-3-phosphate acyltransferase converts LPA into phosphatidic acid (PA or 1,2-diacyl-sn-glycerol 3-phosphate) by esterifying an acyl-group to the sn-2 position of the glycerol backbone. PA is then transferred to the inner mitochondrial membrane to continue cardiolipin synthesis. Fourth, magnesium-dependent phosphatidate cytidylyltransferase catalyzes the conversion of PA into CDP-diacylglycerol. Fifth, CDP-diacylglycerol--glycerol-3-phosphate 3-phosphatidyltransferase synthesizes phosphatidylglycerophosphate (PGP). Sixth, phosphatidylglycerophosphatase and protein-tyrosine phosphatase dephosphorylates PGP to form phosphatidylglycerol (PG). Last, cardiolipin synthase catalyzes the synthesis of cardiolipin by transferring a phosphatidyl group from a second CDP-diacylglycerol to PG. It requires a divalent metal cation cofactor.